Arginine and proline metabolism in Methylococcus capsulatus str. Bath
Subsystem of Methylococcus_capsulatus_Bath-GEM_v1.0 (Riemer1818/cattlelyst_models_2021), a genome-scale metabolic model of Methylococcus capsulatus str. Bath. It holds 27 reactions and 22 genes.
The model file names no subsystems; reactions are grouped by the subsystem or pathway that their identifiers have in BiGG, VMH, KEGG or MetaCyc, so a group may be only a fragment of its pathway.

reaction | equation | compartment | EC | gene rule | PMID
Adenosylmethionine decarboxylase | S-adenosyl-L-methionine + H(+) => S-adenosylmethioninaminium + CO(2) | cytosol | 4.1.1.50 | speD | -
Argininosuccinate synthase | L-aspartate(1-) + ATP + L-citrulline zwitterion => AMP + (N(omega)-L-arginino)succinate(1-) + H(+) + diphosphate(3-) | cytosol | 6.3.4.5 | MCA_RS05410 | -
Argininosuccinate lyase | (N(omega)-L-arginino)succinate(1-) => L-argininium(1+) + fumarate(2-) | cytosol | 4.3.2.1 | argH | -
Arginine decarboxylase | L-argininium(1+) + H(+) => agmatinium(2+) + CO(2) | cytosol | 4.1.1.19 | speA | -
Carbamoyl-phosphate synthase (glutamine-hydrolysing) | 2 ATP + L-glutamine zwitterion + H2O + bicarbonate => 2 ADP + carbamoyl phosphate(2-) + L-glutamate + 2 H(+) + phosphate | cytosol | 6.3.5.5 | carB or carA | -
N-acetylglutamate synthase | acetyl-CoA(4-) + L-glutamate => N-acetyl-L-glutamate(2-) + CoA + H(+) | cytosol | 2.3.1.1 | argJ or argA | -
Acetylglutamate kinase | N-acetyl-L-glutamate(2-) + ATP => N-acetyl-L-gamma-glutamyl phosphate(3-) + ADP | cytosol | 2.7.2.8 | argB | -
N-acetyl-g-glutamyl-phosphate reductase | N-acetyl-L-gamma-glutamyl phosphate(3-) + H(+) + NADPH => 2-acetamido-5-oxopentanoate + NADP(+) + phosphate | cytosol | 1.2.1.38 | argC | -
Acetylornithine transaminase | 2-acetamido-5-oxopentanoate + L-glutamate => N(2)-acetyl-L-ornithine zwitterion + 2-oxoglutarate | cytosol | 2.6.1.11 | MCA_RS10180 | -
Acetylornithine deacetylase | N(2)-acetyl-L-ornithine zwitterion + H2O => acetate + L-ornithinium(1+) | cytosol | 3.5.1.14, 3.5.1.16 | argE or argJ | -
Ornithine transaminase | 2-oxoglutarate + L-ornithinium(1+) => L-glutamic 5-semialdehyde zwitterion + L-glutamate | cytosol | 2.6.1.13 | MCA_RS04000 | -
G5SADs GAPFILLING c | L-glutamic 5-semialdehyde zwitterion <=> (S)-1-pyrroline-5-carboxylate + H2O + H(+) | cytosol | - | - | -
Pyrroline-5-carboxylate reductase | (S)-1-pyrroline-5-carboxylate + 2 H(+) + NADPH => NADP(+) + L-proline | cytosol | 1.5.1.2 | proC | -
Proline dehydrogenase | FAD + L-proline => (S)-1-pyrroline-5-carboxylate + FADH2 + H(+) | cytosol | 1.5.-.-, 1.5.99.8 | - | -
Pyrroline-5-carboxylate reductase(nadh) | (S)-1-pyrroline-5-carboxylate + 2 H(+) + NADH(2-) => NAD(+) + L-proline | cytosol | 1.5.1.2, 1.5.99.8 | proC | - Closed in the default model.
Glutamate 5-kinase | ATP + L-glutamate => ADP + L-gamma-glutamyl phosphate(2-) | cytosol | 2.7.2.11 | proB | -
Glutamate-5-semialdehyde dehydrogenase | L-gamma-glutamyl phosphate(2-) + H(+) + NADPH => L-glutamic 5-semialdehyde zwitterion + NADP(+) + phosphate | cytosol | 1.2.1.41 | MCA_RS09240 | -
L hydroxyproline reductase  NAD | 1-pyrroline-3-hydroxy-5-carboxylate + 2 H(+) + NADH(2-) => trans-4-hydroxy-L-proline zwitterion + NAD(+) | cytosol | 1.5.1.12, 1.5.1.2 | proC | - Closed in the default model.
L hydroxyproline reductase  NADP | 1-pyrroline-3-hydroxy-5-carboxylate + 2 H(+) + NADPH => trans-4-hydroxy-L-proline zwitterion + NADP(+) | cytosol | 1.5.1.12, 1.5.1.2 | proC | - Closed in the default model.
Methylthioadenosine nucleosidase | 5-S-methyl-5-thio-alpha-D-ribofuranose + adenine => 5'-S-methyl-5'-thioadenosine + H2O | cytosol | 3.2.2.16, 3.2.2.9 | MCA_RS04010 | -
Aminopropylcadaverine synthase | 5'-S-methyl-5'-thioadenosine + H(+) + aminopropylcadaverine => cadaverine + S-adenosylmethioninaminium | cytosol | 2.5.1, 2.5.1.16 | MCA_RS05070 or speE | -
Spermidine synthase | 5'-S-methyl-5'-thioadenosine + H(+) + spermidine(3+) => S-adenosylmethioninaminium + putrescine | cytosol | 2.5.1.16 | MCA_RS05070 or speE | -
5  methylthioadenosine phosphorylase | S-methyl-5-thio-alpha-D-ribose 1-phosphate(2-) + adenine => 5'-S-methyl-5'-thioadenosine + phosphate | cytosol | 2.4.2.28 | MCA_RS09720 | -
5-methylthioribose-1-phosphate isomerase | S-methyl-5-thio-alpha-D-ribose 1-phosphate(2-) => S-methyl-5-thio-D-ribulose 1-phosphate(2-) | cytosol | 5.3.1.23 | mtnA | -
Succinate-semialdehyde dehydrogenase (NAD) | 2 H(+) + NADH(2-) + succinate(2-) => H2O + NAD(+) + 4-oxobutanoate | cytosol | 1.2.1.16, 1.2.1.24 | MCA_RS08650 | -
Succinate-semialdehyde dehydrogenase (NADP) | 2 H(+) + NADPH + succinate(2-) => H2O + NADP(+) + 4-oxobutanoate | cytosol | 1.2.1.16, 1.2.1.79 | MCA_RS08650 | -
Urea carboxylase | ATP + bicarbonate + Urea => ADP + Allophanate + H(+) + phosphate | cytosol | - | - | -